Glycolysis / Gluconeogenesis in an organism or community that the file does not name
Subsystem of model_aferrooxidans_v4_clone (jcapels/boimmg), a genome-scale metabolic model of an organism or community that the file does not name. It holds 14 reactions and 18 genes.

- 2-Phospho-D-glycerate ⇌ H2O + Phosphoenolpyruvate in the inside. 2-Phospho-D-glycerate <=> Phosphoenolpyruvate + H2O (EC 4.2.1.11), encoded by eno [AFER_RS08240].
- ITP + Oxaloacetate ⇌ Phosphoenolpyruvate + CO2 + IDP in the inside. ITP + Oxaloacetate <=> IDP + Phosphoenolpyruvate + CO2 (EC 4.1.1.32), encoded by pckG [AFER_RS03570].
- Phosphoenolpyruvate + ADP → ATP + Pyruvate in the inside. ADP + Phosphoenolpyruvate => ATP + Pyruvate (EC 2.7.1.40), encoded by AFER_RS05705.
- 2-(alpha-Hydroxyethyl)thiamine diphosphate + CO2 → Thiamin diphosphate + Pyruvate in the inside. Pyruvate + Thiamin diphosphate => 2-(alpha-Hydroxyethyl)thiamine diphosphate + CO2 (EC 4.1.1.1, 2.2.1.6, 1.2.4.1), encoded by AFER_RS04255 or AFER_RS08020 or AFER_RS08015 or AFER_RS08300 or AFER_RS04250 or AFER_RS03670.
- ATP + 3-Phospho-D-glycerate ⇌ ADP + 3-Phospho-D-glyceroyl phosphate in the inside. ATP + 3-Phospho-D-glycerate <=> ADP + 3-Phospho-D-glyceroyl phosphate (EC 2.7.2.3), encoded by pgk [AFER_RS04385].
- NAD+ + Orthophosphate + D-Glyceraldehyde 3-phosphate ⇌ H+ + NADH + 3-Phospho-D-glyceroyl phosphate in the inside. D-Glyceraldehyde 3-phosphate + Orthophosphate + NAD+ <=> 3-Phospho-D-glyceroyl phosphate + NADH + H+ (EC 1.2.1.59, 1.2.1.12), encoded by AFER_RS04380.
- ATP + beta-D-Glucose ⇌ beta-D-Glucose 6-phosphate + ADP in the inside. ATP + beta-D-Glucose <=> ADP + beta-D-Glucose 6-phosphate (EC 2.7.1.1, 2.7.1.2), encoded by AFER_RS02555.
- alpha-D-Glucose + ATP ⇌ ADP + alpha-D-Glucose 6-phosphate in the inside. ATP + alpha-D-Glucose <=> ADP + alpha-D-Glucose 6-phosphate (EC 2.7.1.1, 2.7.1.2), encoded by AFER_RS02555.
- NAD+ + Ethanol ⇌ H+ + Acetaldehyde + NADH in the inside. Ethanol + NAD+ <=> Acetaldehyde + NADH + H+ (EC 1.1.1.1, 1.1.1.71), encoded by AFER_RS01370.
- H2O + NAD+ + Acetaldehyde → H+ + Acetate + NADH in the inside. Acetaldehyde + NAD+ + H2O => Acetate + NADH + H+ (EC 1.2.1.3, 1.2.1.5), encoded by AFER_RS01370.
- Acetate + ATP + CoA → Diphosphate + AMP + Acetyl-CoA in the inside. ATP + Acetate + CoA => AMP + Diphosphate + Acetyl-CoA (EC 6.2.1.1), encoded by AFER_RS06620 or AFER_RS05885 or AFER_RS08505.
- GTP + Oxaloacetate → Phosphoenolpyruvate + GDP + CO2 in the inside. GTP + Oxaloacetate => GDP + Phosphoenolpyruvate + CO2 (EC 4.1.1.32), encoded by pckG [AFER_RS03570].
- beta-D-Fructose 1,6-bisphosphate ⇌ Glycerone phosphate + D-Glyceraldehyde 3-phosphate in the inside. beta-D-Fructose 1,6-bisphosphate <=> Glycerone phosphate + D-Glyceraldehyde 3-phosphate (EC 4.1.2.13), encoded by AFER_RS04615.
- D-Glyceraldehyde 3-phosphate ⇌ Glycerone phosphate in the inside. D-Glyceraldehyde 3-phosphate <=> Glycerone phosphate (EC 5.3.1.1), encoded by tpiA [AFER_RS04390].